Organism: Rattus norvegicus
Category: Metabolite Pathway / Metabolic
Propagated by homology from SMP0019383

Description
A triglyceride (TG, triacylglycerol, TAG, or triacylglyceride) is an ester derived from glycerol and three fatty acids. Triglycerides are the main constituents of body fat in humans and other animals, as well as vegetable fat. They are also present in the blood to enable the bidirectional transference of adipose fat and blood glucose from the liver, and are a major component of human skin oils. (Wikipedia) De novo biosynthesis of triglycerides is also known as the phosphatidic acid pathway, and it is mainly associated with the liver and adipose tissue. All membrane-localized enzymes are coloured dark green in the image. First, dihydroxyacetone phosphate (or glycerone phosphate) from glycolysis is used by the cytosolic enzyme glycerol-3-phosphate dehydrogenase [NAD(+)] to synthesize sn-glycerol 3-phosphate. Second, the mitochondrial outer membrane enzyme glycerol-3-phosphate acyltransferase esterifies an acyl-group to the sn-1 position of sn-glycerol 3-phosphate to form 1-acyl-sn-glycerol 3-phosphate (lysophosphatidic acid or LPA). The next three steps are localized to the endoplasmic reticulum membrane. The enzyme 1-acyl-sn-glycerol-3-phosphate acyltransferase converts LPA into phosphatidic acid (1,2-diacyl-sn-glycerol 3-phosphate) by esterifying an acyl-group to the sn-2 position of the glycerol backbone. Next, magnesium-dependent phosphatidate phosphatase catalyzes the conversion of phosphatidic acid into diacylglycerol. Last, the enzyme diacylglycerol O-acyltransferase synthesizes triacylglycerol from diacylglycerol and a fatty acyl-CoA.

Proteins
Glycerol-3-phosphate dehydrogenase [NAD(+)], cytoplasmic (Gpd1, Q5I0F4)

Metabolites
Coenzyme A; DG(20:0/18:4(6Z,9Z,12Z,15Z)/0:0); Dihydroxyacetone phosphate; Eicosanoyl-CoA; Eicosapentaenoyl-CoA; Glycerol 3-phosphate; Hydrogen Ion; LysoPA(20:0/0:0); NAD; NADH; PA(20:0/18:4(6Z,9Z,12Z,15Z)); Phosphate; Stearidonoyl-CoA; TG(20:0/18:4(6Z,9Z,12Z,15Z)/20:5(5Z,8Z,11Z,14Z,17Z)); Water

Reactions among these elements
1. Dihydroxyacetone phosphate + NADH => Glycerol 3-phosphate + NAD; catalysed by Glycerol-3-phosphate dehydrogenase [NAD(+)], cytoplasmic
2. Eicosanoyl-CoA + Glycerol 3-phosphate => Coenzyme A + LysoPA(20:0/0:0); catalysed by Glycerol-3-phosphate acyltransferase (Gpat2)
3. LysoPA(20:0/0:0) + Stearidonoyl-CoA => Coenzyme A + PA(20:0/18:4(6Z,9Z,12Z,15Z)); catalysed by 1-Acyl-sn-glycerol-3-phosphate acyltransferase
4. PA(20:0/18:4(6Z,9Z,12Z,15Z)) + Water => DG(20:0/18:4(6Z,9Z,12Z,15Z)/0:0) + Phosphate; catalysed by Phosphatidate phosphatase
5. DG(20:0/18:4(6Z,9Z,12Z,15Z)/0:0) + Eicosapentaenoyl-CoA => TG(20:0/18:4(6Z,9Z,12Z,15Z)/20:5(5Z,8Z,11Z,14Z,17Z)) + Coenzyme A; catalysed by Diacylglycerol O-acyltransferase

References
PMID 15057822, PMID 22673903

Pathway: De Novo Triacylglycerol Biosynthesis TG(20:0/18:4(6Z,9Z,12Z,15Z)/20:5(5Z,8Z,11Z,14Z,17Z)) (SMP0169274)